GCF_002221705.2 (pascalaldo/bigg_models_data): Methionine Metabolism
Organism: an organism or community that the file does not name
23 reactions and 26 genes.
The model file names no subsystems; reactions are grouped by the subsystem or pathway that their identifiers have in BiGG, VMH, KEGG or MetaCyc, so a group may be only a fragment of its pathway.

1. Homoserine O trans acetylase, EC 2.3.1.31
   Acetyl-CoA + L-Homoserine -> O Acetyl L homoserine + CoA  (cytosol)
   Genes: CLOINNGCF_002221705_02185 or CLOINNGCF_002221705_02635
   Rhea 13701, 13702; KEGG R01776; MetaNetX MNXR100736

2. O acetylhomoserine  thiol  lyase, EC 2.5.1.49
   O Acetyl L homoserine + Methanethiol -> Acetate + H+ + L-Methionine  (cytosol)
   Genes: CLOINNGCF_002221705_02005 and CLOINNGCF_002221705_02630
   Rhea 10048, 10049; KEGG R00651; MetaNetX MNXR95634

3. Metb1 (rev), EC 2.5.1.48
   O Acetyl L homoserine + L-Cysteine <-> Acetate + L-Cystathionine + H+  (cytosol)
   Genes: CLOINNGCF_002221705_17075
   Rhea 30931, 30932; KEGG R03217; MetaNetX MNXR95637

4. Cystathionine g lyase, EC 4.4.1.1
   L-Cystathionine + H2O -> 2-Oxobutanoate + L-Cysteine + Ammonium  (cytosol)
   Genes: CLOINNGCF_002221705_17075
   Rhea 14005, 14006; KEGG R01001; MetaNetX MNXR97012

5. O-succinylhomoserine lyase (L-cysteine), EC 2.5.1.48
   L-Cysteine + O-Succinyl-L-homoserine -> L-Cystathionine + H+ + Succinate  (cytosol)
   Genes: CLOINNGCF_002221705_02185 or CLOINNGCF_002221705_02630 or CLOINNGCF_002221705_17075
   Rhea 20397, 20398; KEGG R03260; MetaNetX MNXR104380

6. Cystathionine b-lyase, EC 4.4.1.8
   L-Cystathionine + H2O -> L-Homocysteine + Ammonium + Pyruvate  (cytosol)
   Genes: CLOINNGCF_002221705_01150 or CLOINNGCF_002221705_01575 or CLOINNGCF_002221705_06335 or CLOINNGCF_002221705_13455 or CLOINNGCF_002221705_16220 or CLOINNGCF_002221705_17075
   Rhea 13965, 13966; KEGG R01286; MetaNetX MNXR96469

7. Adenosylhomocysteinase, EC 3.3.1.1
   S-Adenosyl-L-homocysteine + H2O <-> Adenosine + L-Homocysteine  (cytosol)
   Genes: CLOINNGCF_002221705_13945
   Rhea 21708, 21709; KEGG R00192; MetaNetX MNXR95492

8. Homocysteine S-methyltransferase, EC 2.1.1.10
   S-Adenosyl-L-methionine + L-Homocysteine -> S-Adenosyl-L-homocysteine + H+ + L-Methionine  (cytosol)
   Genes: CLOINNGCF_002221705_01205 or CLOINNGCF_002221705_20775
   Rhea 21820, 21821; KEGG R00650; MetaNetX MNXR100577

9. S-adenosylhomocysteine nucleosidase, EC 3.2.2.9
   S-Adenosyl-L-homocysteine + H2O -> Adenine + S-Ribosyl-L-homocysteine  (cytosol)
   Genes: CLOINNGCF_002221705_05865 or CLOINNGCF_002221705_13945
   Rhea 17805, 17806; KEGG R00194; MetaNetX MNXR95625

10. S-ribosylhomocysteine cleavage enzyme, EC 4.4.1.21
   S-Ribosyl-L-homocysteine -> 4,5-dihydroxy-2,3-pentanedione + L-Homocysteine  (cytosol)
   Genes: CLOINNGCF_002221705_16815
   Rhea 17753, 17754; KEGG R01291; MetaNetX MNXR104026

11. 4,5-dihydroxy-2,3-pentanedione cyclization (spontaneous)
   4,5-dihydroxy-2,3-pentanedione -> (2R,4S)-2-methyl-2,4-dihydroxydihydrofuran-3-one  (cytosol)
   Genes: none (spontaneous)
   Rhea 35155, 35156; MetaNetX MNXR97442

12. (2R,4S)-2-methyl-2,3,3,4-tetrahydroxytetrahydrofuran synthesis (spontaneous)
   H2O + (2R,4S)-2-methyl-2,4-dihydroxydihydrofuran-3-one -> (2R,4S)-2-methyl-2,3,3,4-tetrahydroxytetrahydrofuran  (cytosol)
   Genes: none (spontaneous)
   Rhea 35159, 35160; MetaNetX MNXR101756

13. Methionine synthase, EC 2.1.1.13
   5-Methyltetrahydrofolate + L-Homocysteine -> H+ + L-Methionine + 5,6,7,8-Tetrahydrofolate  (cytosol)
   Genes: CLOINNGCF_002221705_13690 or CLOINNGCF_002221705_20775 or CLOINNGCF_002221705_20780
   Rhea 11172, 11173; KEGG R00946; MetaNetX MNXR101481

14. Methionine adenosyltransferase, EC 2.5.1.6
   ATP + H2O + L-Methionine -> S-Adenosyl-L-methionine + Phosphate + Diphosphate  (cytosol)
   Genes: CLOINNGCF_002221705_00245 or CLOINNGCF_002221705_14860 or CLOINNGCF_002221705_15550
   Rhea 21080, 21081; KEGG R00177; MetaNetX MNXR101407

15. Cytosine 5 methyltransferase, EC 2.1.1.37
   S-Adenosyl-L-methionine + Cytosine <-> 5-Methylcytosine + S-Adenosyl-L-homocysteine + H+  (cytosol)
   Genes: CLOINNGCF_002221705_04255
   MetaNetX MNXR97062

16. Methionine oxidation (spontaneous)
   Hydrogen peroxide + L-Methionine -> H2O + L-Methionine Sulfoxide  (cytosol)
   Genes: none (spontaneous)
   MetaNetX MNXR101479

17. L-methionine-S-oxide reductase, EC 1.8.4.13, 1.8.4.14
   L-Methionine Sulfoxide + Reduced thioredoxin -> H2O + L-Methionine + Oxidized thioredoxin  (cytosol)
   Genes: CLOINNGCF_002221705_08835 or CLOINNGCF_002221705_13415 or CLOINNGCF_002221705_16480 or CLOINNGCF_002221705_20455 or (CLOINNGCF_002221705_08835 and CLOINNGCF_002221705_13415) or (CLOINNGCF_002221705_08835 and CLOINNGCF_002221705_20455) or (CLOINNGCF_002221705_11735 and CLOINNGCF_002221705_13415) or (CLOINNGCF_002221705_11735 and CLOINNGCF_002221705_20455) or (CLOINNGCF_002221705_13415 and CLOINNGCF_002221705_16480)
   KEGG R02025; MetaNetX MNXR101484

18. Methionine oxidation 2 (spontaneous)
   Hydrogen peroxide + L-Methionine -> H2O + L-methionine-R-sulfoxide  (cytosol)
   Genes: none (spontaneous)
   MetaNetX MNXR138590

19. L-methionine-R-sulfoxide reductase, EC 1.8.4.14
   L-methionine-R-sulfoxide + Reduced thioredoxin -> H2O + L-Methionine + Oxidized thioredoxin  (cytosol)
   Genes: CLOINNGCF_002221705_08835 or CLOINNGCF_002221705_13415 or CLOINNGCF_002221705_16480 or CLOINNGCF_002221705_20455 or (CLOINNGCF_002221705_08835 and CLOINNGCF_002221705_13415) or (CLOINNGCF_002221705_08835 and CLOINNGCF_002221705_20455) or (CLOINNGCF_002221705_11735 and CLOINNGCF_002221705_13415) or (CLOINNGCF_002221705_11735 and CLOINNGCF_002221705_20455)
   KEGG R07608; MetaNetX MNXR138594

20. O-succinylhomoserine lyase (H2S), EC 2.5.1.-, 2.5.1.48
   Hydrogen sulfide + O-Succinyl-L-homoserine <-> H+ + L-Homocysteine + Succinate  (cytosol)
   Genes: CLOINNGCF_002221705_02185 or CLOINNGCF_002221705_17075
   Rhea 27826, 27827; KEGG R01288; MetaNetX MNXR104382

21. O acetylhomoserine  thiol  lyase, EC 2.5.1.49
   O Acetyl L homoserine + Hydrogen sulfide -> Acetate + H+ + L-Homocysteine  (cytosol)
   Genes: CLOINNGCF_002221705_02185 or CLOINNGCF_002221705_02630 or CLOINNGCF_002221705_17075
   Rhea 27822, 27823; KEGG R01287; MetaNetX MNXR95631

22. Homoserine O-succinyltransferase, EC 2.3.1.46
   L-Homoserine + Succinyl-CoA -> CoA + O-Succinyl-L-homoserine  (cytosol)
   Genes: CLOINNGCF_002221705_02635
   Rhea 22008, 22009; KEGG R01777; MetaNetX MNXR100741

23. O succinylhomoserine lyase  elimination   reversible, EC 2.5.1.48, 4.2.99.9
   H2O + O-Succinyl-L-homoserine -> 2-Oxobutanoate + H+ + Ammonium + Succinate  (cytosol)
   Genes: CLOINNGCF_002221705_17075
   KEGG R00999; MetaNetX MNXR104384